# Glycine, serine and threonine metabolism - Methanobacterium sp. ERen5
KEGG pathway meer00260
Organism: Methanobacterium sp. ERen5 (Prokaryotes > Archaea > Methanobacteriota > Methanobacterium)
Derived from the reference map by orthology, which does not show that the pathway is active here.
Class: Metabolism > Amino acid metabolism

## Threonine biosynthesis, aspartate => homoserine => threonine (module M00018, partly present)
Step 1: L-Aspartate => 4-Phospho-L-aspartate. Reaction R00480. No gene is listed for this step.
Step 2: 4-Phospho-L-aspartate => L-Aspartate 4-semialdehyde. L-Aspartate 4-semialdehyde + Orthophosphate + NADP+ <=> 4-Phospho-L-aspartate + NADPH + H+ (R02291, EC 1.2.1.11). Catalysed by aspartate-semialdehyde dehydrogenase: asd (NKF70_10670).
Step 3: L-Aspartate 4-semialdehyde <=> L-Homoserine. L-Homoserine + NAD+ <=> L-Aspartate 4-semialdehyde + NADH + H+ (R01773, EC 1.1.1.3). Catalysed by homoserine dehydrogenase: NKF70_05580. Alternatively: L-Homoserine + NADP+ <=> L-Aspartate 4-semialdehyde + NADPH + H+ (R01775, EC 1.1.1.3). Catalysed by homoserine dehydrogenase: NKF70_05580.
Step 4: L-Homoserine => O-Phospho-L-homoserine. Reaction R01771. No gene is listed for this step.
Step 5: O-Phospho-L-homoserine => L-Threonine. O-Phospho-L-homoserine + H2O <=> L-Threonine + Orthophosphate (R01466, EC 4.2.3.1). Catalysed by threonine synthase: thrC (NKF70_03620).

## Serine biosynthesis, glycerate-3P => serine (module M00020, partly present)
Step 1: 3-Phospho-D-glycerate <=> 3-Phosphonooxypyruvate. 3-Phospho-D-glycerate + NAD+ <=> 3-Phosphonooxypyruvate + NADH + H+ (R01513, EC 1.1.1.95). Catalysed by D-3-phosphoglycerate dehydrogenase / 2-oxoglutarate reductase: serA (NKF70_04885).
Step 2: 3-Phosphonooxypyruvate <=> O-Phospho-L-serine. Reaction R04173. No gene is listed for this step.
Step 3: O-Phospho-L-serine => L-Serine. O-Phospho-L-serine + H2O <=> L-Serine + Orthophosphate (R00582, EC 3.1.3.3). Catalysed by phosphoserine phosphatase: serB (NKF70_09690).

## Further reactions
- Glycine <=> L-Serine. 5,10-Methylenetetrahydrofolate + Glycine + H2O <=> Tetrahydrofolate + L-Serine (R00945, EC 2.1.2.1). Catalysed by glycine hydroxymethyltransferase: NKF70_06245, NKF70_14435.
- L-Cystathionine <=> L-Cysteine. L-Cystathionine + H2O <=> L-Cysteine + Ammonia + 2-Oxobutanoate (R01001, EC 4.4.1.1). Catalysed by cystathionine gamma-lyase / homocysteine desulfhydrase: NKF70_14295.
- Dihydrolipoylprotein => Lipoylprotein. Dihydrolipoylprotein + NAD+ <=> Lipoylprotein + NADH + H+ (R03815, EC 1.8.1.4). Catalysed by dihydrolipoyl dehydrogenase: NKF70_09835.
- L-Serine => L-Tryptophan. L-Serine + Indoleglycerol phosphate <=> L-Tryptophan + D-Glyceraldehyde 3-phosphate + H2O (R02722, EC 4.2.1.20). Catalysed by tryptophan synthase alpha chain: trpA (NKF70_09880); tryptophan synthase beta chain: trpB (NKF70_09875); tryptophan synthase beta chain: NKF70_06815.
- 2-Phospho-D-glycerate <=> 3-Phospho-D-glycerate (R01518, EC 5.4.2.12). Catalysed by 2,3-bisphosphoglycerate-independent phosphoglycerate mutase: NKF70_08645.
